pyrimidine deoxyribonucleotide phosphorylation in [Clostridium] innocuum
Subsystem of I46 (AGStecher/OMM12-Resource), a genome-scale metabolic model of [Clostridium] innocuum. It holds 15 reactions and 2 genes.

1. ATP:2'-deoxy-5-hydroxymethylcytidine-5'-diphosphate phosphotransferase (rxn00107_c0), EC 2.7.4.6
   ATP + 2'-Deoxy-5-hydroxymethylcytidine-5'-diphosphate <=> ADP + 2'-Deoxy-5-hydroxymethylcytidine-5'-triphosphate  (cytosol)

2. ATP:UDP phosphotransferase (rxn00117_c0), EC 2.7.4.6
   ATP + UDP <=> ADP + UTP  (cytosol)

3. ATP:GDP phosphotransferase (rxn00237_c0), EC 2.7.4.6
   ATP + GDP <=> ADP + GTP  (cytosol)

4. ATP:nucleoside-diphosphate phosphotransferase (rxn00238_c0), EC 2.7.4.6
   ATP + NDP <=> ADP + NTP  (cytosol)

5. ATP:CDP phosphotransferase (rxn00409_c0), EC 2.7.4.6
   ATP + CDP <=> ADP + CTP  (cytosol)

6. ATP:IDP phosphotransferase (rxn00515_c0), EC 2.7.4.6
   ATP + IDP <=> ADP + ITP  (cytosol)

7. ATP:dADP phosphotransferase (rxn00839_c0), EC 2.7.4.6
   ATP + dADP <=> ADP + dATP  (cytosol)

8. ATP:dGDP phosphotransferase (rxn01353_c0), EC 2.7.4.6
   ATP + dGDP <=> ADP + dGTP  (cytosol)

9. ATP:dTMP phosphotransferase (rxn01513_c0), EC 2.7.4.12, 2.7.4.13, 2.7.4.9
   H+ + ATP + dTMP <=> ADP + dTDP  (cytosol)
   Genes: QQR24431_1

10. ATP:dTDP phosphotransferase (rxn01512_c0), EC 2.7.4.6
   ATP + dTDP <=> ADP + TTP  (cytosol)

11. ATP:dUMP phosphotransferase (rxn01517_c0), EC 2.7.4.12, 2.7.4.13, 2.7.4.9
   H+ + ATP + dUMP <=> ADP + dUDP  (cytosol)
   Genes: QQR24431_1

12. ATP:dUDP phosphotransferase (rxn01678_c0), EC 2.7.4.6
   ATP + dUDP <=> ADP + dUTP  (cytosol)

13. ATP:dCDP phosphotransferase (rxn01673_c0), EC 2.7.4.6
   ATP + dCDP <=> ADP + dCTP  (cytosol)

14. ATP:dIDP phosphotransferase (rxn02517_c0), EC 2.7.4.6
   ATP + dIDP <=> ADP + dITP  (cytosol)

15. ATP:deoxynucleoside-phosphate phosphotransferase (rxn06630_c0), EC 2.7.4.25, 2.7.4.14, 2.7.4.13
   ATP + Deoxynucleoside phosphate <=> ADP + Deoxynucleoside diphosphate  (cytosol)
   Genes: QQR26421_1

Genes: QQR24431_1, QQR26421_1